Others in Salmonella enterica subsp enterica serovar Typhimurium str T000240
Subsystem of AGORA2 Salmonella enterica subsp enterica serovar Typhimurium str T000240, a genome-scale metabolic model of Salmonella enterica subsp enterica serovar Typhimurium str T000240, version 2.01. It holds 7 reactions and 10 genes.

1. Carnityl-CoA dehydratse, EC 4.2.1.149
   L-Carnitinyl-CoA <=> crotonobetainyl-CoA + Water  (cytosol)
   Genes: WP_000004385.1 or AX02_RS04125

2. 2,3-dihydroxybenzoate adenylate synthase, EC 2.7.7.58
   2,3-Dihydroxybenzoate + ATP + proton => (2,3-Dihydroxybenzoyl)adenylate + Diphosphate  (cytosol)
   Genes: AX02_RS06935

3. Protein arginine iminohydrolase
   L-Arginyl-Protein + Water + proton <=> Ammonium + Protein L-citrulline  (cytosol)
   Genes: AX02_RS06520

4. NADPH protein-disulfide oxidoreductase
   Nicotinamide adenine dinucleotide phosphate + Protein dithiol <=> proton + Nicotinamide adenine dinucleotide phosphate - reduced + Protein disulfide  (cytosol)
   Genes: AX02_RS02315

5. Tricarballylate oxidase
   Ubiquinone-8 + Tricarballylate => cis-Aconitate + Ubiquinol-8  (cytosol)
   Genes: AX02_RS07435 and AX02_RS07440

6. triphosphoribosyl-dephospho-CoA synthase
   ATP + Dephospho-CoA + proton <=> Adenine + 2-(5-triphosphoribosyl)-3-dephospho-CoA  (cytosol)
   Genes: WP_000706208.1 or AX02_RS17320

7. Peptide-methionine thioredoxin-disulfide S-oxidoreductase
   Water + Peptide-L-methionine + Oxidized thioredoxin <=> Peptide-L-methionine (R)-S-oxide + Reduced thioredoxin  (cytosol)
   Genes: AX02_RS10515

Genes: WP_000004385.1, AX02_RS04125, AX02_RS06935, AX02_RS06520, AX02_RS02315, AX02_RS07435, AX02_RS07440, WP_000706208.1, AX02_RS17320, AX02_RS10515